Pathway: Histidine metabolism - Neisseria gonorrhoeae FA 1090
KEGG pathway ngo00340
Organism: Neisseria gonorrhoeae FA 1090 (Prokaryotes > Bacteria > Betaproteobacteria > Neisseria)
Derived from the reference map by orthology, which does not show that the pathway is active here.
Class: Metabolism > Amino acid metabolism

## Histidine biosynthesis, PRPP => histidine (module M00026, complete in this genome)
Step 1: 5-Phospho-alpha-D-ribose 1-diphosphate <=> 1-(5-Phospho-D-ribosyl)-ATP. 1-(5-Phospho-D-ribosyl)-ATP + Diphosphate <=> ATP + 5-Phospho-alpha-D-ribose 1-diphosphate (R01071, EC 2.4.2.17). Catalysed by ATP phosphoribosyltransferase: hisG (NGO_1238); ATP phosphoribosyltransferase regulatory subunit: hisZ (NGO_0397).
Step 2: 1-(5-Phospho-D-ribosyl)-ATP => Phosphoribosyl-AMP. 1-(5-Phospho-D-ribosyl)-ATP + H2O <=> Phosphoribosyl-AMP + Diphosphate (R04035, EC 3.6.1.31). Catalysed by phosphoribosyl-ATP pyrophosphohydrolase: NGO_0185.
Step 3: Phosphoribosyl-AMP => 5-(5-Phospho-D-ribosylaminoformimino)-1-(5-phosphoribosyl)-imidazole-4-carboxamide. Phosphoribosyl-AMP + H2O <=> 5-(5-Phospho-D-ribosylaminoformimino)-1-(5-phosphoribosyl)-imidazole-4-carboxamide (R04037, EC 3.5.4.19). Catalysed by phosphoribosyl-AMP cyclohydrolase: NGO_0210.
Step 4: 5-(5-Phospho-D-ribosylaminoformimino)-1-(5-phosphoribosyl)-imidazole-4-carboxamide <=> N-(5'-Phospho-D-1'-ribulosylformimino)-5-amino-1-(5''-phospho-D-ribosyl)-4-imidazolecarboxamide (R04640, EC 5.3.1.16). Catalysed by phosphoribosylformimino-5-aminoimidazole carboxamide ribotide isomerase: NGO_0212.
Step 5: N-(5'-Phospho-D-1'-ribulosylformimino)-5-amino-1-(5''-phospho-D-ribosyl)-4-imidazolecarboxamide => D-erythro-1-(Imidazol-4-yl)glycerol 3-phosphate. N-(5'-Phospho-D-1'-ribulosylformimino)-5-amino-1-(5''-phospho-D-ribosyl)-4-imidazolecarboxamide + L-Glutamine <=> D-erythro-1-(Imidazol-4-yl)glycerol 3-phosphate + 1-(5'-Phosphoribosyl)-5-amino-4-imidazolecarboxamide + L-Glutamate (R04558, EC 4.3.2.10). Catalysed by imidazole glycerol-phosphate synthase subunit HisF: NGO_0211; imidazole glycerol-phosphate synthase subunit HisH: hisH (NGO_0213).
Step 6: D-erythro-1-(Imidazol-4-yl)glycerol 3-phosphate => 3-(Imidazol-4-yl)-2-oxopropyl phosphate. D-erythro-1-(Imidazol-4-yl)glycerol 3-phosphate <=> 3-(Imidazol-4-yl)-2-oxopropyl phosphate + H2O (R03457, EC 4.2.1.19). Catalysed by imidazoleglycerol-phosphate dehydratase: NGO_1242.
Step 7: 3-(Imidazol-4-yl)-2-oxopropyl phosphate <=> L-Histidinol phosphate. L-Histidinol phosphate + 2-Oxoglutarate <=> 3-(Imidazol-4-yl)-2-oxopropyl phosphate + L-Glutamate (R03243, EC 2.6.1.9). Catalysed by histidinol-phosphate aminotransferase: NGO_1241.
Step 8: L-Histidinol phosphate => L-Histidinol. Reaction R03013. No gene is listed for this step.
Step 9: L-Histidinol => L-Histidinal. L-Histidinol + NAD+ <=> L-Histidinal + NADH + H+ (R03012, EC 1.1.1.23). Catalysed by histidinol dehydrogenase: NGO_1240.
Step 10: L-Histidinal => L-Histidine. L-Histidinal + H2O + NAD+ <=> L-Histidine + NADH + H+ (R01163, EC 1.1.1.23). Catalysed by histidinol dehydrogenase: NGO_1240.

## Modules complete in this genome
- Histidine biosynthesis, PRPP => histidine (M00026)
